AGORA2 Enterococcus faecalis HEF39: Lysine metabolism
Organism: Enterococcus faecalis HEF39
7 reactions and 7 genes.

1. 4-hydroxy-tetrahydrodipicolinate synthase (4HTHDS)
   L-Aspartate 4-semialdehyde + Pyruvate <=> 4-hydroxy-tetrahydrodipicolinate + H2O + H+  (cytosol)
   Genes: 1157368.3.1142.peg or 1157368.3.732.peg

2. 4-hydroxy-tetrahydrodipicolinate reductase (4HTHDR)
   4-hydroxy-tetrahydrodipicolinate + H+ + NADH <=> H2O + NAD+ + 2,3,4,5-Tetrahydrodipicolinate  (cytosol)
   Genes: 1157368.3.1436.peg

3. L,L-diaminopimelate aminotransferase (irreversible) (26DAPLLATi)
   L-glutamate + H2O + H+ + 2,3,4,5-Tetrahydrodipicolinate => LL-2,6-Diaminoheptanedioate + 2-Oxoglutarate  (cytosol)
   Genes: 1157368.3.1093.peg

4. diaminopimelate epimerase (DAPE), EC 5.1.1.7
   LL-2,6-Diaminoheptanedioate <=> meso-2,6-Diaminoheptanedioate  (cytosol)
   Genes: SC5_RS05715

5. Acetyl-L,L-diaminopimelate aminotransferase (ACEDIPIT), EC 2.6.1.-
   2-Oxoglutarate + N6-Acetyl-LL-2,6-diaminoheptanedioate <=> N Acetyl L 2 amino 6 oxopimelate + L-glutamate  (cytosol)
   Genes: 1157368.3.1094.peg

6. N-acetyl-L,L-diaminopimelate deacetylase irreversible (DAPDAi)
   H2O + N6-Acetyl-LL-2,6-diaminoheptanedioate => LL-2,6-Diaminoheptanedioate + Acetate  (cytosol)
   Genes: 1157368.3.421_17.peg

7. lysine decarboxylase (LYSDC), EC 4.1.1.18
   H+ + L-lysine => 1,5-Diaminopentane + CO2  (cytosol)